Automatically generated from KEGG database (eljungqvist/eciGEL): Glycine, serine and threonine metabolism, Cysteine and methionine metabolism, Methane metabolism
Organism: an organism or community that the file does not name
4 reactions and 2 genes.

1. 3-Phospho-D-glycerate:NAD+ 2-oxidoreductase (R01513), EC 1.1.1.95
   NAD+ + 3-Phospho-D-glycerate + 0.00193173 prot_AKU25598.1 => NADH + H+ + 3-Phosphonooxypyruvate  (cytosol)
   Genes: IB49_03020
   Note: Included by getKEGGModelForOrganism (using HMMs)

2. 3-Phospho-D-glycerate:NAD+ 2-oxidoreductase (reversible) (R01513_REV), EC 1.1.1.95
   NADH + H+ + 3-Phosphonooxypyruvate + 0.0673048 prot_AKU25598.1 => NAD+ + 3-Phospho-D-glycerate  (cytosol)
   Genes: IB49_03020
   Note: Included by getKEGGModelForOrganism (using HMMs)

3. 3-Phosphoserine:2-oxoglutarate aminotransferase (reversible) (R04173_REV), EC 2.6.1.52
   L-Glutamate + 3-Phosphonooxypyruvate + 0.333915 prot_AKU27248.1 => 2-Oxoglutarate + O-Phospho-L-serine  (cytosol)
   Genes: IB49_13520
   Note: Included by getKEGGModelForOrganism (using HMMs)

4. 3-Phosphoserine:2-oxoglutarate aminotransferase (R04173), EC 2.6.1.52
   2-Oxoglutarate + O-Phospho-L-serine + 0.0847938 prot_AKU27248.1 => L-Glutamate + 3-Phosphonooxypyruvate  (cytosol)
   Genes: IB49_13520
   Note: Included by getKEGGModelForOrganism (using HMMs)